Thermincola_ferriacetica (FreilichLab/Supplementary_methanogenesis): genome-scale metabolic model of Thermincola carboxydiphila
File Thermincola_ferriacetica.xml in the GitHub repository FreilichLab/Supplementary_methanogenesis.

The model has 1090 reactions, 1130 metabolites and 407 genes. Metabolites by compartment: cytosol_0 1065, extracellular_0 65.
The model file names no subsystems; reactions are grouped by the subsystem or pathway that their identifiers have in BiGG, VMH, KEGG or MetaCyc, so a group may be only a fragment of its pathway.

Subsystems (reactions, genes):
- Reactions with no subsystem: 309, 87
- Transport: 74, 46
- Exchange and demand reactions: 68, 0
- Purine metabolism: 50, 34
- Pyrimidine metabolism: 35, 29
- Porphyrin and chlorophyll metabolism: 27, 17
- Phenylalanine, tyrosine and tryptophan biosynthesis: 20, 20
- Arginine and proline metabolism: 20, 12
- Cysteine and methionine metabolism: 18, 18
- Glycine, serine and threonine metabolism: 17, 18
- Glycolysis / Gluconeogenesis: 15, 19
- Xylene degradation: 15, 2
- Nicotinate and nicotinamide metabolism: 14, 14
- Ethylbenzene degradation: 14, 1
- Histidine metabolism: 13, 12
- Folate biosynthesis: 13, 11
- Terpenoid backbone biosynthesis: 13, 10
- Pantothenate and CoA biosynthesis: 12, 8
- Fatty acid biosynthesis: 11, 7
- Amino sugar and nucleotide sugar metabolism: 11, 11
- One carbon pool by folate: 11, 9
- Alanine, aspartate and glutamate metabolism: 11, 12
- Ubiquinone and other terpenoid-quinone biosynthesis: 10, 4
- Riboflavin metabolism: 9, 5
- Toluene degradation: 9, 0
- Glycerophospholipid metabolism: 9, 8
- Pentose phosphate pathway: 9, 11
- Propanoate metabolism: 8, 9
- Naphthalene degradation: 8, 4
- Valine, leucine and isoleucine biosynthesis: 8, 5
- Peptidoglycan biosynthesis: 7, 6
- Vitamin B6 metabolism: 7, 4
- Lysine biosynthesis: 7, 3
- Thiamine metabolism: 7, 5
- Glyoxylate and dicarboxylate metabolism: 7, 14
- Benzoate degradation: 6, 2
- Anthocyanin biosynthesis: 6, 1
- Citrate cycle (TCA cycle): 6, 4
- Phenylalanine metabolism: 6, 5
- beta-Alanine metabolism: 5, 5
- Nitrogen metabolism: 5, 8
- Pyruvate metabolism: 5, 5
- Valine, leucine and isoleucine degradation: 5, 1
- Methane metabolism: 4, 8
- Streptomycin biosynthesis: 4, 8
- Primary bile acid biosynthesis: 4, 6
- Retinol metabolism: 4, 3
- Lysine degradation: 4, 3
- Glutathione metabolism: 4, 6
- Atrazine degradation: 4, 2
- Taurine and hypotaurine metabolism: 4, 5
- Chlorocyclohexane and chlorobenzene degradation: 4, 0
- D-Glutamine and D-glutamate metabolism: 4, 4
- Phenylpropanoid biosynthesis: 4, 1
- Fructose and mannose metabolism: 4, 6
- Starch and sucrose metabolism: 3, 6
- Pentose and glucuronate interconversions: 3, 3
- Glycerolipid metabolism: 3, 4
- Galactose metabolism: 3, 5
- Polycyclic aromatic hydrocarbon degradation: 3, 2
- Drug metabolism - cytochrome P450: 3, 2
- superpathway of chorismate metabolism: 3, 2
- Biotin metabolism: 3, 3
- Sulfur metabolism: 3, 2
- Limonene and pinene degradation: 3, 2
- Carbon fixation in photosynthetic organisms: 3, 6
- Geraniol degradation: 3, 1
- D-Alanine metabolism: 2, 1
- Fatty Acid Degradation: 2, 2
- Carotenoid biosynthesis: 2, 1
- Zeatin biosynthesis: 2, 1
- Chloroalkane and chloroalkene degradation: 2, 2
- Butanoate metabolism: 2, 4
- Ascorbate and aldarate metabolism: 2, 2
- Drug metabolism - other enzymes: 2, 3
- long-chain fatty acid activation: 2, 3
- Ether lipid metabolism: 2, 1
- Tyrosine metabolism: 2, 3
- Tryptophan metabolism: 2, 1
- adenosylcobalamin biosynthesis II (aerobic): 2, 1
- Carbon fixation pathways in prokaryotes: 2, 1
- Aminobenzoate degradation: 2, 2
- Lipopolysaccharide biosynthesis: 1, 1
- sedoheptulose bisphosphate bypass: 1, 2
- Cyanoamino acid metabolism: 1, 1
- L-isoleucine degradation I: 1, 0
- L-lysine biosynthesis I: 1, 0
- superpathway of purines degradation in plants: 1, 1
- Inositol phosphate metabolism: 1, 1
- ophiobolin F biosynthesis: 1, 1
- (aminomethyl)phosphonate degradation: 1, 2
- Biosynthesis of siderophore group nonribosomal peptides: 1, 1
- L-cysteine degradation III: 1, 1
- poly(ribitol phosphate) wall teichoic acid biosynthesis I (B. subtilis): 1, 1
- trehalose biosynthesis I: 1, 1
- ATP biosynthesis: 1, 7
- phenylmercury acetate degradation: 1, 2
- 2'-deoxymugineic acid phytosiderophore biosynthesis: 1, 2
- DDT degradation: 1, 1
- Indole alkaloid biosynthesis: 1, 1
- Glycosphingolipid biosynthesis - ganglio series: 1, 1
- Selenocompound metabolism: 1, 1
- aerobic respiration I (cytochrome c): 1, 1
- superpathway of branched chain amino acid biosynthesis: 1, 0
- sophoraflavanone G biosynthesis: 1, 1
- superpathway of phospholipid biosynthesis II (plants): 1, 1
- Metabolism of xenobiotics by cytochrome P450: 1, 2
- acetyl-CoA fermentation to butanoate II: 1, 1
- Synthesis and degradation of ketone bodies: 1, 1
- Phosphonate and phosphinate metabolism: 1, 1
- enterobacterial common antigen biosynthesis: 1, 0
- Caprolactam degradation: 1, 1
- Sesquiterpenoid and triterpenoid biosynthesis: 1, 1
- Dioxin degradation: 1, 1
- rubber biosynthesis: 1, 2
- L-lysine biosynthesis V: 1, 1
- Clavulanic acid biosynthesis: 1, 2
- superoxide radicals degradation: 1, 1

Biomass reaction GramPositiveBiomass auto biomass: 0.00180606 glycerol teichoic acid (n=45), linked, unsubstituted [cytosol_0] + 0.00858713 Dianteisoheptadecanoylphosphatidylethanolamine [cytosol_0] + 0.00180606 Isoheptadecanoyllipoteichoic acid (n=24), linked, N-acetyl-D-glucosamine [cytosol_0] + 0.00180606 Stearoyllipoteichoic acid (n=24), linked, unsubstituted [cytosol_0] + 0.00858713 Isoheptadecanoylcardiolipin (B. subtilis) [cytosol_0] + 0.00858713 Diisoheptadecanoylphosphatidylglycerol [cytosol_0] + 0.0134367 TTP [cytosol_0] + 0.00793966 Fe2+ [cytosol_0] + 0.409331 Glycine [cytosol_0] + 0.00180606 Isoheptadecanoyllipoteichoic acid (n=24), linked, D-alanine substituted [cytosol_0] + 0.00793966 Putrescine [cytosol_0] + 0.00180606 Isoheptadecanoyllipoteichoic acid (n=24), linked, glucose substituted [cytosol_0] + 0.0134367 dATP [cytosol_0] + 0.00793966 TPP [cytosol_0] + 0.270429 L-Isoleucine [cytosol_0] + 0.00180606 Anteisoheptadecanoyllipoteichoic acid (n=24), linked, glucose substituted [cytosol_0] + 0.0261242 CTP [cytosol_0] + 41.2914 ATP [cytosol_0] + 0.00793966 Ca2+ [cytosol_0] + 0.00793966 10-Formyltetrahydrofolate [cytosol_0] + 0.193398 L-Arginine [cytosol_0] + 0.34746 L-Leucine [cytosol_0] + 0.00180606 tcam [cytosol_0] + 0.261005 L-Glutamate [cytosol_0] + 0.00793966 Tetrahydrofolate [cytosol_0] + 0.261005 L-Glutamine [cytosol_0] + 0.00858713 Dianteisoheptadecanoylphosphatidylglycerol [cytosol_0] + 0.00180606 Anteisoheptadecanoyllipoteichoic acid (n=24), linked, unsubstituted [cytosol_0] + 0.00793966 Siroheme [cytosol_0] + 0.00793966 fe3 [cytosol_0] + 0.00793966 5-Methyltetrahydrofolate [cytosol_0] + 0.00793966 Spermidine [cytosol_0] + 0.00793966 S-Adenosyl-L-methionine [cytosol_0] + 0.148326 L-Aspartate [cytosol_0] + 0.00793966 FAD [cytosol_0] + 0.00793966 NADP [cytosol_0] + 0.00793966 Mn2+ [cytosol_0] + 0.113498 L-Methionine [cytosol_0] + 41.257 H+ [cytosol_0] + 0.0134367 dCTP [cytosol_0] + 0.00793966 Heme [cytosol_0] + 0.176189 L-Phenylalanine [cytosol_0] + 0.00180606 Bactoprenyl diphosphate [cytosol_0] + 0.00180606 Stearoyllipoteichoic acid (n=24), linked, glucose substituted [cytosol_0] + 0.00793966 Sulfate [cytosol_0] + 0.00793966 Pyridoxal phosphate [cytosol_0] + 0.00793966 K+ [cytosol_0] + 0.148326 L-Asparagine [cytosol_0] + 0.0544956 L-Tryptophan [cytosol_0] + 0.11104 L-Tyrosine [cytosol_0] + 0.00793966 Mg [cytosol_0] + 0.00858713 Diisoheptadecanoylphosphatidylethanolamine [cytosol_0] + 0.267561 L-Alanine [cytosol_0] + 0.00793966 Cl- [cytosol_0] + 0.00793966 Co2+ [cytosol_0] + 0.0424026 GTP [cytosol_0] + 0.0282247 UTP [cytosol_0] + 0.00793966 GSH [cytosol_0] + 0.186842 L-Threonine [cytosol_0] + 0.00180606 Anteisoheptadecanoyllipoteichoic acid (n=24), linked, D-alanine substituted [cytosol_0] + 0.216753 L-Serine [cytosol_0] + 0.00793966 Ubiquinone-8 [cytosol_0] + 0.00180606 Stearoyllipoteichoic acid (n=24), linked, N-acetyl-D-glucosamine [cytosol_0] + 0.00793966 Calomide [cytosol_0] + 0.00180606 glycerol teichoic acid (n=45), linked, D-ala substituted [cytosol_0] + 0.00858713 Phosphatidylglycerol dioctadecanoyl [cytosol_0] + 0.00793966 CoA [cytosol_0] + 0.00858713 Stearoylcardiolipin (B. subtilis) [cytosol_0] + 0.00180606 Isoheptadecanoyllipoteichoic acid (n=24), linked, unsubstituted [cytosol_0] + 0.00793966 Riboflavin [cytosol_0] + 0.0134367 dGTP [cytosol_0] + 0.00793966 Menaquinone 8 [cytosol_0] + 0.056954 L-Cysteine [cytosol_0] + CO2 [cytosol_0] + 0.00858713 phosphatidylethanolamine dioctadecanoyl [cytosol_0] + 0.00793966 Cu2+ [cytosol_0] + 0.00180606 Anteisoheptadecanoyllipoteichoic acid (n=24), linked, N-acetyl-D-glucosamine [cytosol_0] + 0.323695 L-Lysine [cytosol_0] + 0.00793966 Zn2+ [cytosol_0] + 0.00180606 Stearoyllipoteichoic acid (n=24), linked, D-alanine substituted [cytosol_0] + 0.00858713 Anteisoheptadecanoylcardiolipin (B. subtilis) [cytosol_0] + 0.161028 L-Proline [cytosol_0] + 0.307716 L-Valine [cytosol_0] + 0.00180606 Peptidoglycan polymer (n subunits) [cytosol_0] + 0.0819482 L-Histidine [cytosol_0] + 0.00793966 NAD [cytosol_0] + 0.00793966 2-Demethylmenaquinone 8 [cytosol_0] + 0.00793966 ACP [cytosol_0] + 0.00180606 glycerol teichoic acid (n=45), linked, glucose substituted [cytosol_0] => 41.257 ADP [cytosol_0] + 0.00793966 Dimethylbenzimidazole [cytosol_0] + 0.184893 PPi [cytosol_0] + Biomass [cytosol_0] + 45.354 H2O [cytosol_0] + 0.00722423 Peptidoglycan polymer (n-1 subunits) [cytosol_0] + 0.00793966 apo-ACP [cytosol_0] + 41.2491 Phosphate [cytosol_0] + 0.00793966 Cobinamide [cytosol_0] + CO2 [extracellular_0]